One subsystem of Helicobacter_pylori_26695_SEED_model (yw595/SEED), a genome-scale metabolic model of Helicobacter pylori 26695: 18 reactions and 7 genes.
The model file names no subsystems; reactions are grouped by the subsystem or pathway that their identifiers have in BiGG, VMH, KEGG or MetaCyc, so a group may be only a fragment of its pathway.

- Acetyl-CoA + L-Serine → CoA + O-Acetyl-L-serine in the cytosol. serine O-acetyltransferase (EC 2.3.1.30), encoded by peg.1198.
- H2S + O-Acetyl-L-serine → Acetate + H+ + L-Cysteine in the cytosol. O3-Acetyl-L-serine acetate-lyase (adding hydrogen sulfide) (EC 2.5.1.65), encoded by peg.105.
- L-Cysteine + O-Acetyl-L-homoserine ⇌ Acetate + Cystathionine in the cytosol. O-Acetyl-L-homoserine succinate-lyase (adding cysteine) (EC 2.5.1.49), encoded by peg.104.
- H2O + S-Adenosyl-homocysteine ⇌ Adenine + S-Ribosylhomocysteine in the cytosol. S-Adenosyl-L-homocysteine homocysteinylribohydrolase (EC 3.2.2.9), encoded by peg.87.
- H2O + 5-Methylthioadenosine ⇌ Adenine + 5-Methylthio-D-ribose in the cytosol. Methylthioadenosine methylthioribohydrolase (EC 3.2.2.9), encoded by peg.87.
- ATP + 5-Methylthio-D-ribose ⇌ ADP + methylthioribose-1-phosphate in the cytosol. ATP:S5-methyl-5-thio-D-ribose 1-phosphotransferase (EC 2.7.1.100), encoded by unknown gene.
- methylthioribose-1-phosphate ⇌ methylthioribulose-1-phosphate in the cytosol. 5-Methylthio-5-deoxy-D-ribose-1-phosphate ketol-isomerase (EC 5.3.1.23), encoded by unknown gene.
- methylthioribulose-1-phosphate → H2O + 2,3-diketo5-methylthio-1-phosphopentane in the cytosol. S-Methyl-5-thio-D-ribulose-1-phosphate hydro-lyase (EC 4.2.1.109), encoded by unknown gene.
- Acetyl-CoA + L-Homoserine → CoA + O-Acetyl-L-homoserine in the cytosol. Acetyl-CoA:L-homoserine O-acetyltransferase (EC 2.3.1.31), encoded by unknown gene.
- H2S + O-Acetyl-L-homoserine → Acetate + H+ + Homocysteine in the cytosol. O-Acetyl-L-homoserine acetate-lyase (adding methanethiol) (EC 2.5.1.49), encoded by peg.104.
- H2S + O-Succinyl-L-homoserine ⇌ Succinate + H+ + Homocysteine in the cytosol. O-Succinyl-L-homoserine succinate-lyase (adding cysteine) (EC 2.5.1.48), encoded by peg.104.
- H2O + S-Adenosyl-homocysteine ⇌ Homocysteine + Adenosine in the cytosol. S-Adenosyl-L-homocysteine hydrolase (EC 3.3.1.1), encoded by AUTOCOMPLETION.
- Homocysteine + 5-Methyltetrahydrofolate ⇌ L-Methionine + Tetrahydrofolate in the cytosol. 5-Methyltetrahydrofolate:L-homocysteine S-methyltransferase (EC 2.1.1.14), encoded by AUTOCOMPLETION.
- H2O + ATP + L-Methionine → Phosphate + PPi + S-Adenosyl-L-methionine in the cytosol. ATP:L-methione S-adenosyltransferase (EC 2.5.1.6), encoded by peg.194.
- S-Adenosyl-L-methionine + H+ → CO2 + S-Adenosylmethioninamine in the cytosol. S-Adenosyl-L-methionine carboxy-lyase (EC 4.1.1.50), encoded by unknown gene.
- Spermidine + S-Adenosylmethioninamine ⇌ H+ + 5-Methylthioadenosine + Spermine in the cytosol. S-Adenosylmethioninamine:putrescine 3-aminopropyltransferase (EC 2.5.1.16), encoded by peg.823.
- Putrescine + S-Adenosylmethioninamine ⇌ H+ + 5-Methylthioadenosine + Spermidine in the cytosol. S-Adenosylmethioninamine:putrescine 3-aminopropyltransferase (EC 2.5.1.16), encoded by peg.823.
- H2O + O-Succinyl-L-homoserine → NH3 + Succinate + H+ + 2-Oxobutyrate in the cytosol. O-Succinyl-L-homoserine succinate-lyase (adding cysteine) (EC 2.5.1.48), encoded by peg.104.

Genes: peg.823, peg.194, peg.1198, peg.105, peg.87, peg.104, AUTOCOMPLETION

Subsystem: Cysteine and methionine metabolism